SRR9206270.asm1 (Gibbons-Lab/2021_microbiome_course_data): Methionine Metabolism
Organism: an organism or community that the file does not name
27 reactions and 19 genes.
The model file names no subsystems; reactions are grouped by the subsystem or pathway that their identifiers have in BiGG, VMH, KEGG or MetaCyc, so a group may be only a fragment of its pathway.

1. Acireductone dioxygenase, EC 1.13.11.54
   1,2-Dihydroxy-5-(methylthio)pent-1-en-3-one + O2 → 4-Methylthio-2-oxobutanoate + Formate + H+  (cytosol)

2. Methionine transaminase, EC 2.6.1.5, 2.6.1.57
   4-Methylthio-2-oxobutanoate + L-Glutamate ⇌ 2-Oxoglutarate + H+ + L-Methionine  (cytosol)
   Genes: k141_35_11 or k141_50_21

3. Methionine adenosyltransferase, EC 2.5.1.6
   ATP + H2O + L-Methionine → S-Adenosyl-L-methionine + Phosphate + Diphosphate  (cytosol)
   Genes: k141_36_39

4. Cytosine 5 methyltransferase, EC 2.1.1.37
   S-Adenosyl-L-methionine + Cytosine ⇌ 5-Methylcytosine + S-Adenosyl-L-homocysteine + H+  (cytosol)

5. S-adenosylhomocysteine nucleosidase, EC 3.2.2.9
   S-Adenosyl-L-homocysteine + H2O → Adenine + S-Ribosyl-L-homocysteine  (cytosol)
   Genes: k141_54_11

6. Adenosylhomocysteinase, EC 3.3.1.1
   S-Adenosyl-L-homocysteine + H2O ⇌ Adenosine + L-Homocysteine  (cytosol)
   Genes: k141_104_38

7. Cystathionine beta synthase, EC 4.2.1.22
   L-Homocysteine + L-Serine → L-Cystathionine + H2O  (cytosol)
   Genes: k141_11_7 or k141_19_12

8. Cystathionine g lyase, EC 4.4.1.1
   L-Cystathionine + H2O → 2-Oxobutanoate + L-Cysteine + Ammonium  (cytosol)
   Genes: k141_119_22 or k141_76_29

9. Metb1 (rev), EC 2.5.1.48
   O Acetyl L homoserine + L-Cysteine ⇌ Acetate + L-Cystathionine + H+  (cytosol)
   Genes: k141_119_22

10. HCYSS2
   Acetate + H+ + L-Homocysteine + Sulfite + Oxidized thioredoxin → O Acetyl L homoserine + Reduced thioredoxin + Thiosulfate  (cytosol)
   Genes: k141_119_22

11. O acetylhomoserine  thiol  lyase, EC 2.5.1.49
   O Acetyl L homoserine + Methanethiol → Acetate + H+ + L-Methionine  (cytosol)
   Genes: k141_119_22 or (k141_19_12 and k141_76_29)

12. Methionine g lyase, EC 4.4.1.11
   H2O + L-Methionine → 2-Oxobutanoate + Methanethiol + Ammonium  (cytosol)
   Genes: k141_119_22

13. Methionine oxidation (spontaneous)
   Hydrogen peroxide + L-Methionine → H2O + L-Methionine Sulfoxide  (cytosol)
   Genes: none (spontaneous)

14. L-methionine-S-oxide reductase, EC 1.8.4.13, 1.8.4.14
   L-Methionine Sulfoxide + Reduced thioredoxin → H2O + L-Methionine + Oxidized thioredoxin  (cytosol)
   Genes: k141_119_129 or k141_97_51 or (k141_119_129 and k141_19_53) or (k141_119_129 and k141_97_51) or (k141_19_53 and k141_87_45) or (k141_87_45 and k141_97_51)

15. Methionine oxidation 2 (spontaneous)
   Hydrogen peroxide + L-Methionine → H2O + L-methionine-R-sulfoxide  (cytosol)
   Genes: none (spontaneous)

16. L-methionine-R-sulfoxide reductase, EC 1.8.4.14
   L-methionine-R-sulfoxide + Reduced thioredoxin → H2O + L-Methionine + Oxidized thioredoxin  (cytosol)
   Genes: k141_119_129 or k141_97_51 or (k141_119_129 and k141_19_53) or (k141_119_129 and k141_97_51) or (k141_19_53 and k141_87_45) or (k141_87_45 and k141_97_51)

17. MS_1
   L-Homocysteine + 5 Methyltetrahydropteroyltri L glutamate C25H36N8O12 ⇌ Tetrahydropteroyltri L glutamate C24H34N8O12 + L-Methionine  (cytosol)
   Genes: k141_58_70

18. O acetylhomoserine  thiol  lyase, EC 2.5.1.49
   O Acetyl L homoserine + Hydrogen sulfide → Acetate + H+ + L-Homocysteine  (cytosol)
   Genes: k141_119_22 or k141_76_29

19. Homocysteine S-methyltransferase, EC 2.1.1.10
   S-Adenosyl-L-methionine + L-Homocysteine → S-Adenosyl-L-homocysteine + H+ + L-Methionine  (cytosol)
   Genes: k141_54_17 or k141_87_85

20. Methionine synthase, EC 2.1.1.13
   5-Methyltetrahydrofolate + L-Homocysteine → H+ + L-Methionine + 5,6,7,8-Tetrahydrofolate  (cytosol)
   Genes: k141_87_85

21. O succinylhomoserine lyase  H2S, EC 2.5.1.-, 2.5.1.48
   Hydrogen sulfide + O-Succinyl-L-homoserine ⇌ L-Homocysteine + Succinate + H+  (cytosol)
   Genes: k141_119_22 or k141_76_29

22. O-succinylhomoserine lyase (H2S), EC 2.5.1.-, 2.5.1.48
   Hydrogen sulfide + O-Succinyl-L-homoserine ⇌ H+ + L-Homocysteine + Succinate  (cytosol)
   Genes: k141_119_22

23. Cystathionine b-lyase, EC 4.4.1.8
   L-Cystathionine + H2O → L-Homocysteine + Ammonium + Pyruvate  (cytosol)
   Genes: k141_119_22 or k141_125_6 or k141_32_112

24. O-succinylhomoserine lyase (L-cysteine), EC 2.5.1.48
   L-Cysteine + O-Succinyl-L-homoserine → L-Cystathionine + H+ + Succinate  (cytosol)
   Genes: k141_119_22 or k141_76_29

25. Homoserine O trans acetylase, EC 2.3.1.31
   Acetyl-CoA + L-Homoserine → O Acetyl L homoserine + CoA  (cytosol)
   Genes: k141_119_22 or k141_35_13

26. Homoserine O-succinyltransferase, EC 2.3.1.46
   L-Homoserine + Succinyl-CoA → CoA + O-Succinyl-L-homoserine  (cytosol)
   Genes: k141_35_13

27. O succinylhomoserine lyase  elimination   reversible, EC 2.5.1.48, 4.2.99.9
   H2O + O-Succinyl-L-homoserine → 2-Oxobutanoate + H+ + Ammonium + Succinate  (cytosol)
   Genes: k141_119_22 or k141_76_29